A KEGG organism pathway
Organism: Rhodopseudomonas palustris BisA53 (Prokaryotes > Bacteria > Alphaproteobacteria > Rhodopseudomonas)
Projected from a reference pathway through KEGG orthologs, so not all of it need apply to this organism.

Genes:
* RPE_0273: NUDIX hydrolase [K08311; EC 3.6.1.-]
* RPE_0276: NUDIX hydrolase [K08311; EC 3.6.1.-]
* RPE_2979: RNAse E [K08300; EC 3.1.26.12]
* RPE_2607: enolase [K01689; EC 4.2.1.11]
* RPE_0192: Polyribonucleotide nucleotidyltransferase [K00962; EC 2.7.7.8]
* RPE_3742: DEAD/DEAH box helicase domain protein [K11927; EC 5.6.2.7]
* RPE_3380: RNAse R [K12573; EC 3.1.13.1]
* RPE_0835: DEAD/DEAH box helicase domain protein [K05592; EC 5.6.2.7]
* RPE_4912: ATP-dependent DNA helicase RecQ [K03654; EC 5.6.2.4]
* RPE_0382: transcription termination factor Rho [K03628]
* RPE_2538: beta-lactamase domain protein [K12574; EC 3.1.-.-]
* RPE_0349: chaperone protein DnaK [K04043]
* RPE_0861: chaperonin GroEL [K04077; EC 5.6.1.7]
* RPE_2283: chaperonin GroEL [K04077; EC 5.6.1.7]
* RPE_2762: RNA-binding protein Hfq [K03666]
* RPE_3281: Polyphosphate kinase [K00937; EC 2.7.4.1]
* RPE_3041: protein of unknown function DUF344 [K22468; EC 2.7.4.34]
* RPE_0944: Polynucleotide adenylyltransferase region [K00970; EC 2.7.7.19]

This pathway is RNA degradation - Rhodopseudomonas palustris BisA53.
KEGG pathway rpe03018
Class: Genetic Information Processing > Folding, sorting and degradation
